One subsystem of Lactobacillus sakei strain RI-403 (Tjmoutinho/Lactobacillus), a genome-scale metabolic model of Latilactobacillus sakei: 9 reactions and 7 genes.
The model file names no subsystems; reactions are grouped by the subsystem or pathway that their identifiers have in BiGG, VMH, KEGG or MetaCyc, so a group may be only a fragment of its pathway.

reaction | equation | compartment | EC | gene rule | PMID
ATP:2-amino-4-hydroxy-6-hydroxymethyl-7,8-dihydropteridine 6'-pyrophosphotransferase | ATP + 6-hydroxymethyl dihydropterin <=> AMP + H+ + 2-Amino-4-hydroxy-6-hydroxymethyl-7-8-dihydropteridinediphosphate | cytosol | 2.7.6.3 | 1599__SBML_DOT&SBML_DOT__peg_._1269 | -
2-amino-4-hydroxy-6-hydroxymethyl-7,8-dihydropteridine-diphosphate:4-aminobenzoate 2-amino-4-hydroxydihydropteridine-6-methenyltransferase | ABEE + 2-Amino-4-hydroxy-6-hydroxymethyl-7-8-dihydropteridinediphosphate => PPi + H+ + Dihydropteroate | cytosol | 2.5.1.15 | 1599__SBML_DOT&SBML_DOT__peg_._1272 | -
2-amino-4-hydroxy-6-hydroxymethyl-7,8-dihydropteridine:4-aminobenzoate 2-amino-4-hydroxydihydropteridine-6-methenyltransferase | ABEE + 6-hydroxymethyl dihydropterin <=> H2O + Dihydropteroate | cytosol | 2.5.1.15 | 1599__SBML_DOT&SBML_DOT__peg_._1272 | -
7,8-dihydropteroate:L-glutamate ligase (ADP-forming) | ATP + L-Glutamate + Dihydropteroate => ADP + Phosphate + H+ + Dihydrofolate | cytosol | 6.3.2.12, 6.3.2.17 | (1599__SBML_DOT&SBML_DOT__peg_._1271 or 1599__SBML_DOT&SBML_DOT__peg_._1521) and (1599__SBML_DOT&SBML_DOT__peg_._1271 or 1599__SBML_DOT&SBML_DOT__peg_._1521) | -
GTP 8,9-hydrolase | H2O + GTP => Formamidopyrimidine nucleoside triphosphate | cytosol | 3.5.4.16 | 1599__SBML_DOT&SBML_DOT__peg_._1270 or (1599__SBML_DOT&SBML_DOT__peg_._1557 or 1599__SBML_DOT&SBML_DOT__peg_._673) | -
formamidopyrimidine nucleoside triphosphate amidohydrolase | H2O + Formamidopyrimidine nucleoside triphosphate <=> Formate + H+ + 2,5-Diaminopyrimidine nucleoside triphosphate | cytosol | 3.5.4.16 | 1599__SBML_DOT&SBML_DOT__peg_._1270 or (1599__SBML_DOT&SBML_DOT__peg_._1557 or 1599__SBML_DOT&SBML_DOT__peg_._673) | -
2,5-Diaminopyrimidine nucleoside triphosphate mutase | 2,5-Diaminopyrimidine nucleoside triphosphate <=> 2,5-Diamino-6-(5'-triphosphoryl-3',4'-trihydroxy-2'-oxopentyl)- amino-4-oxopyrimidine | cytosol | 3.5.4.16 | 1599__SBML_DOT&SBML_DOT__peg_._1270 or (1599__SBML_DOT&SBML_DOT__peg_._1557 or 1599__SBML_DOT&SBML_DOT__peg_._673) | -
2-Amino-4-hydroxy-6-(erythro-1,2,3-trihydroxypropyl) dihydropteridine triphosphate hydrolase | 2,5-Diamino-6-(5'-triphosphoryl-3',4'-trihydroxy-2'-oxopentyl)- amino-4-oxopyrimidine => H2O + 7,8-Dihydroneopterin 3'-triphosphate | cytosol | 3.5.4.16 | 1599__SBML_DOT&SBML_DOT__peg_._1270 or (1599__SBML_DOT&SBML_DOT__peg_._1557 or 1599__SBML_DOT&SBML_DOT__peg_._673) | -
Tetrahydrofolate:L-glutamate gamma-ligase (ADP-forming) | ATP + L-Glutamate + Tetrahydrofolate => ADP + Phosphate + H+ + THF-L-glutamate | cytosol | 6.3.2.17 | (1599__SBML_DOT&SBML_DOT__peg_._1271 or 1599__SBML_DOT&SBML_DOT__peg_._1521) and (1599__SBML_DOT&SBML_DOT__peg_._1271 or 1599__SBML_DOT&SBML_DOT__peg_._1521) | -

Subsystem: Folate biosynthesis